BiGGr 374923_7: Transport, Inner Membrane (part 2 of 3)
Organism: Shigella flexneri 1a (genome 374923.7)
365 reactions and 249 genes.

- H2O [cytosol] + NMN(-) [periplasm] => hydron [cytosol] + nicotinamide [cytosol] + D-ribofuranose 5-phosphate(2-) [cytosol]. NMN transport via NMN glycohydrolase (periplasm) (EC 3.2.2.14), no gene assigned.
- ATP(4-) [cytosol] + H2O [cytosol] + thiamine(1+) [periplasm] => ADP(3-) [cytosol] + hydron [cytosol] + phosphate [cytosol] + thiamine(1+) [cytosol]. thiamine transport via ABC system (periplasm), encoded by IEOAGEKA_04588 and IEOAGEKA_04586 and IEOAGEKA_04587.
- phosphonatoenolpyruvate [cytosol] + alpha,alpha-trehalose [periplasm] => pyruvate [cytosol] + alpha,alpha-trehalose 6-phosphate(2-) [cytosol]. trehalose transport via PEP:Pyr PTS (periplasm) (EC 2.7.1.69), encoded by IEOAGEKA_01902 and IEOAGEKA_04846 and IEOAGEKA_01903 and IEOAGEKA_01904.
- ATP(4-) [cytosol] + H2O [cytosol] + D-xylopyranose [periplasm] => ADP(3-) [cytosol] + hydron [cytosol] + phosphate [cytosol] + D-xylopyranose [cytosol]. D-xylose transport via ABC system (periplasm), encoded by IEOAGEKA_00691 and IEOAGEKA_00693 and IEOAGEKA_00692.
- ATP(4-) [cytosol] + cob(I)alamin(1-) [periplasm] + H2O [cytosol] => ADP(3-) [cytosol] + cob(I)alamin(1-) [cytosol] + hydron [cytosol] + phosphate [cytosol]. Cob(1)alamin transport via ABC system (periplasm) (EC 3.6.3.33), encoded by IEOAGEKA_02896 and IEOAGEKA_04500 and IEOAGEKA_02898.
- N-acetyl-D-glucosamine [periplasm] + phosphonatoenolpyruvate [cytosol] => N-acetyl-D-glucosamine 6-phosphate(2-) [cytosol] + pyruvate [cytosol]. N-Acetyl-D-glucosamine transport via PEP:Pyr PTS  (periplasm), encoded by (IEOAGEKA_01903 and IEOAGEKA_01902 and IEOAGEKA_01904 and IEOAGEKA_03365) or (IEOAGEKA_01904 and IEOAGEKA_01903 and IEOAGEKA_03964).
- N-acetyl-D-mannosamine [periplasm] + phosphonatoenolpyruvate [cytosol] => N-acetyl-D-mannopyranosamine 6-phosphate(2-) [cytosol] + pyruvate [cytosol]. N-acetyl-D-mannosamine transport via PTS  (periplasm), encoded by IEOAGEKA_01904 and IEOAGEKA_03018 and IEOAGEKA_01903 and IEOAGEKA_03017 and IEOAGEKA_03019.
- meso-2,6-diaminopimelic acid dizwitterion [periplasm] + ATP(4-) [cytosol] + H2O [cytosol] => meso-2,6-diaminopimelic acid dizwitterion [cytosol] + ADP(3-) [cytosol] + hydron [cytosol] + phosphate [cytosol]. M-diaminopimelic acid ABC transport (periplasm), no gene assigned.
- acetate [periplasm] + sodium(1+) [periplasm] => acetate [cytosol] + sodium(1+) [cytosol]. Na+/Acetate symport (periplasm), encoded by IEOAGEKA_00110.
- dihydroxyacetone [periplasm] <=> dihydroxyacetone [cytosol]. Dihydroxyacetone transport via facilitated diffusion (periplasm), no gene assigned.
- L-ascorbic acid [periplasm] + phosphonatoenolpyruvate [cytosol] => L-ascorbate-6-phosphate [cytosol] + pyruvate [cytosol]. L-ascorbate transport via PEP:Pyr PTS (periplasm), encoded by IEOAGEKA_04739 and IEOAGEKA_04741 and IEOAGEKA_01904 and IEOAGEKA_01903 and IEOAGEKA_04740.
- L-aspartate(1-) [periplasm] + ATP(4-) [cytosol] + H2O [cytosol] => ADP(3-) [cytosol] + L-aspartate(1-) [cytosol] + hydron [cytosol] + phosphate [cytosol]. L-aspartate transport via ABC system (periplasm) (EC 3.6.3.21), encoded by IEOAGEKA_03944 and IEOAGEKA_03942 and IEOAGEKA_03945 and IEOAGEKA_03943.
- hypoxanthine [periplasm] <=> hypoxanthine [cytosol]. Hypoxanthine transport (periplasm), encoded by IEOAGEKA_00113 or IEOAGEKA_00113.
- nicotinate [periplasm] => nicotinate [cytosol]. Nicotinic acid uptake (periplasm), no gene assigned.
- (R)-carnitine [periplasm] + 4-(trimethylammonio)butanoate [cytosol] => (R)-carnitine [cytosol] + 4-(trimethylammonio)butanoate [periplasm]. Carnitine/butyrobetaine antiporter (periplasm), encoded by IEOAGEKA_04613.
- beta-D-fructofuranose [periplasm] + phosphonatoenolpyruvate [cytosol] => beta-D-fructofuranose 1-phosphate(2-) [cytosol] + pyruvate [cytosol]. D-fructose transport via PEP:Pyr PTS (periplasm), encoded by IEOAGEKA_01904 and IEOAGEKA_02142 and IEOAGEKA_02140 and IEOAGEKA_01903.
- phosphonatoenolpyruvate [cytosol] + D-glucitol [periplasm] => pyruvate [cytosol] + D-glucitol 6-phosphate(2-) [cytosol]. D-sorbitol transport via PEP:Pyr PTS (periplasm), encoded by IEOAGEKA_01903 and IEOAGEKA_01622 and IEOAGEKA_01623 and IEOAGEKA_01624 and IEOAGEKA_01904.
- ATP(4-) [cytosol] + butane-1-sulfonate [periplasm] + H2O [cytosol] => ADP(3-) [cytosol] + butane-1-sulfonate [cytosol] + hydron [cytosol] + phosphate [cytosol]. butanesulfonate transport via ABC system (periplasm), encoded by (IEOAGEKA_03617 and IEOAGEKA_03618 and IEOAGEKA_03612) or (IEOAGEKA_04388 and IEOAGEKA_04387 and IEOAGEKA_04389).
- ATP(4-) [cytosol] + ethanesulfonate [periplasm] + H2O [cytosol] => ADP(3-) [cytosol] + ethanesulfonate [cytosol] + hydron [cytosol] + phosphate [cytosol]. ethanesulfonate transport via ABC system (periplasm), encoded by IEOAGEKA_03617 and IEOAGEKA_03618 and IEOAGEKA_03612.
- ATP(4-) [cytosol] + H2O [cytosol] + sulfonatoacetate [periplasm] => ADP(3-) [cytosol] + hydron [cytosol] + phosphate [cytosol] + sulfonatoacetate [cytosol]. sulfoacetate transport via ABC system (periplasm), encoded by IEOAGEKA_03617 and IEOAGEKA_03618 and IEOAGEKA_03612.
- ATP(4-) [cytosol] + H2O [cytosol] + ferroheme b(2-) [cytosol] => ADP(3-) [cytosol] + hydron [cytosol] + ferroheme b(2-) [periplasm] + phosphate [cytosol]. protoheme transport via ABC system (periplasm) (EC 3.6.3.41), encoded by IEOAGEKA_02110 and IEOAGEKA_02109 and IEOAGEKA_02111 and IEOAGEKA_02108 and IEOAGEKA_02107.
- ATP(4-) [cytosol] + H2O [cytosol] + L-methionine (S)-S-oxide [periplasm] => ADP(3-) [cytosol] + hydron [cytosol] + L-methionine (S)-S-oxide [cytosol] + phosphate [cytosol]. L-methionine S-oxide transport via ABC system (periplasm), no gene assigned.
- ATP(4-) [cytosol] + H2O [cytosol] + isethionate [periplasm] => ADP(3-) [cytosol] + hydron [cytosol] + isethionate [cytosol] + phosphate [cytosol]. isethionate transport via ABC system (periplasm), encoded by (IEOAGEKA_04387 and IEOAGEKA_04388 and IEOAGEKA_04389) or (IEOAGEKA_03618 and IEOAGEKA_03617 and IEOAGEKA_03612).
- myo-inositol [periplasm] + sodium(1+) [periplasm] => myo-inositol [cytosol] + sodium(1+) [cytosol]. Na+/myo-inositol symporter (periplasm), encoded by IEOAGEKA_00525.
- ATP(4-) [cytosol] + H2O [cytosol] + L-methionine (R)-S-oxide [periplasm] => ADP(3-) [cytosol] + hydron [cytosol] + L-methionine (R)-S-oxide [cytosol] + phosphate [cytosol]. L-methionine R-oxide transport via ABC system (periplasm), no gene assigned.
- ATP(4-) [cytosol] + H2O [cytosol] + methanesulfonate [periplasm] => ADP(3-) [cytosol] + hydron [cytosol] + methanesulfonate [cytosol] + phosphate [cytosol]. methanesulfonate transport via ABC system (periplasm), encoded by IEOAGEKA_03618 and IEOAGEKA_03612 and IEOAGEKA_03617.
- ATP(4-) [cytosol] + H2O [cytosol] + maltose [periplasm] => ADP(3-) [cytosol] + hydron [cytosol] + maltose [cytosol] + phosphate [cytosol]. maltose transport via ABC system (periplasm) (EC 3.6.3.19), encoded by IEOAGEKA_00062 and IEOAGEKA_00064 and IEOAGEKA_00061 and IEOAGEKA_00063.
- Maltohexaose [periplasm] + ATP(4-) [cytosol] + H2O [cytosol] => Maltohexaose [cytosol] + ADP(3-) [cytosol] + hydron [cytosol] + phosphate [cytosol]. Maltohexaose transport via ABC system (periplasm), encoded by IEOAGEKA_00063 and IEOAGEKA_00061 and IEOAGEKA_00062 and IEOAGEKA_00064.
- Maltopentaose [periplasm] + ATP(4-) [cytosol] + H2O [cytosol] => Maltopentaose [cytosol] + ADP(3-) [cytosol] + hydron [cytosol] + phosphate [cytosol]. Maltopentaose transport via ABC system (periplasm), encoded by IEOAGEKA_00064 and IEOAGEKA_00061 and IEOAGEKA_00062 and IEOAGEKA_00063.
- Maltotriose [periplasm] + ATP(4-) [cytosol] + H2O [cytosol] => Maltotriose [cytosol] + ADP(3-) [cytosol] + hydron [cytosol] + phosphate [cytosol]. Maltotriose transport via ABC system (periplasm), encoded by IEOAGEKA_00063 and IEOAGEKA_00064 and IEOAGEKA_00062 and IEOAGEKA_00061.
- Maltotetraose [periplasm] + ATP(4-) [cytosol] + H2O [cytosol] => Maltotetraose [cytosol] + ADP(3-) [cytosol] + hydron [cytosol] + phosphate [cytosol]. Maltotetraose transport via ABC system (periplasm), encoded by IEOAGEKA_00062 and IEOAGEKA_00061 and IEOAGEKA_00063 and IEOAGEKA_00064.
- alpha-D-mannose 6-phosphate(2-) [periplasm] + 2 phosphate [cytosol] => alpha-D-mannose 6-phosphate(2-) [cytosol] + 2 phosphate [periplasm]. Mannose-6-phosphate transport via phosphate antiport (periplasm), encoded by IEOAGEKA_00510.
- Coprogen [periplasm] + ATP(4-) [cytosol] + H2O [cytosol] => Coprogen [cytosol] + ADP(3-) [cytosol] + hydron [cytosol] + phosphate [cytosol]. Coprogen transport via ABC system (periplasm), encoded by IEOAGEKA_04507 and IEOAGEKA_04505 and IEOAGEKA_04506.
- 2-(alpha-D-mannosyl)-D-glycerate [periplasm] + phosphonatoenolpyruvate [cytosol] => 2-O-(6-phospho-alpha-D-mannosyl)-D-glycerate [cytosol] + pyruvate [cytosol]. 2-O-alpha-mannosyl-D-glycerate transport via PEP:Pyr PTS (periplasm), encoded by IEOAGEKA_01904 and IEOAGEKA_04017 and IEOAGEKA_01903.
- ATP(4-) [cytosol] + cobinamide [periplasm] + H2O [cytosol] => ADP(3-) [cytosol] + cobinamide [cytosol] + hydron [cytosol] + phosphate [cytosol]. Cobinamide transport via ABC system (uptake, periplasm) (EC 3.6.3.33), encoded by IEOAGEKA_02898 and IEOAGEKA_04500 and IEOAGEKA_02896.
- D-mannitol [periplasm] + phosphonatoenolpyruvate [cytosol] => D-mannitol 1-phosphate(2-) [cytosol] + pyruvate [cytosol]. mannitol transport via PEP:Pyr PTS (periplasm), encoded by (IEOAGEKA_01904 and IEOAGEKA_00668 and IEOAGEKA_01903) or (IEOAGEKA_01904 and IEOAGEKA_01622 and IEOAGEKA_01624 and IEOAGEKA_01623 and IEOAGEKA_01903).
- NMN(-) [periplasm] => NMN(-) [cytosol]. NMN permease (periplasm), encoded by IEOAGEKA_04036.
- sodium(1+) [periplasm] + (R)-pantothenate [periplasm] => sodium(1+) [cytosol] + (R)-pantothenate [cytosol]. Pantothenate sodium symporter (periplasm), encoded by IEOAGEKA_01020.
- D-Methionine [periplasm] + ATP(4-) [cytosol] + H2O [cytosol] => D-Methionine [cytosol] + ADP(3-) [cytosol] + hydron [cytosol] + phosphate [cytosol]. D-methionine transport via ABC system (periplasm), encoded by IEOAGEKA_04460 and IEOAGEKA_04459 and IEOAGEKA_04461.
- ATP(4-) [cytosol] + H2O [cytosol] + L-proline [periplasm] => ADP(3-) [cytosol] + hydron [cytosol] + phosphate [cytosol] + L-proline [cytosol]. L-proline transport via ABC system (periplasm), encoded by IEOAGEKA_01649 and IEOAGEKA_01648 and IEOAGEKA_01647.
- ATP(4-) [cytosol] + H2O [cytosol] + 1,4-butanediammonium [periplasm] => ADP(3-) [cytosol] + hydron [cytosol] + phosphate [cytosol] + 1,4-butanediammonium [cytosol]. putrescine transport via ABC system (periplasm) (EC 3.6.3.31), encoded by (IEOAGEKA_03750 and IEOAGEKA_03749 and IEOAGEKA_03747 and IEOAGEKA_03748) or (IEOAGEKA_03342 and IEOAGEKA_03341 and IEOAGEKA_03343 and IEOAGEKA_03344).
- cobamamide [periplasm] + ATP(4-) [cytosol] + H2O [cytosol] => cobamamide [cytosol] + ADP(3-) [cytosol] + hydron [cytosol] + phosphate [cytosol]. Adenosylcobalamin transport via ABC system (periplasm), encoded by IEOAGEKA_02896 and IEOAGEKA_04500 and IEOAGEKA_02898.
- ATP(4-) [cytosol] + (R)-carnitine [periplasm] + H2O [cytosol] => ADP(3-) [cytosol] + (R)-carnitine [cytosol] + hydron [cytosol] + phosphate [cytosol]. L-carnitine transport via ABC system (periplasm), encoded by IEOAGEKA_01647 and IEOAGEKA_01649 and IEOAGEKA_01648.
- ATP(4-) [cytosol] + (E)-4-(trimethylammonio)but-2-enoate [periplasm] + H2O [cytosol] => ADP(3-) [cytosol] + (E)-4-(trimethylammonio)but-2-enoate [cytosol] + hydron [cytosol] + phosphate [cytosol]. crotonobetaine transport via ABC system (periplasm), encoded by IEOAGEKA_01648 and IEOAGEKA_01649 and IEOAGEKA_01647.
- ATP(4-) [cytosol] + H2O [cytosol] + D-ribofuranose [periplasm] => ADP(3-) [cytosol] + hydron [cytosol] + phosphate [cytosol] + D-ribofuranose [cytosol]. D-ribose transport via ABC system (periplasm) (EC 3.6.3.17), encoded by (IEOAGEKA_04835 and IEOAGEKA_04833 and IEOAGEKA_04834 and IEOAGEKA_04836) or (IEOAGEKA_00455 and IEOAGEKA_00454 and IEOAGEKA_00457 and IEOAGEKA_00460).
- sn-glycerol 3-phosphate(2-) [periplasm] + phosphate [cytosol] => sn-glycerol 3-phosphate(2-) [cytosol] + phosphate [periplasm]. Glycerol-3-phosphate : phosphate antiporter (periplasm), encoded by IEOAGEKA_02064.
- glycolate [periplasm] + sodium(1+) [periplasm] => glycolate [cytosol] + sodium(1+) [cytosol]. glycolate transport via sodium symport (periplasm), encoded by IEOAGEKA_00110.
- glycerol [cytosol] <=> glycerol [periplasm]. glycerol transport via channel (periplasm), encoded by IEOAGEKA_00261.
- H2O [periplasm] <=> H2O [cytosol]. H2O transport via diffusion (periplasm), encoded by IEOAGEKA_03726.
- ATP(4-) [cytosol] + L-glutamine [periplasm] + H2O [cytosol] => ADP(3-) [cytosol] + L-glutamine [cytosol] + hydron [cytosol] + phosphate [cytosol]. L-glutamine transport via ABC system (periplasm) (EC 3.6.3.21), encoded by IEOAGEKA_03798 and IEOAGEKA_03800 and IEOAGEKA_03799.
- ATP(4-) [cytosol] + L-glutamate(1-) [periplasm] + H2O [cytosol] => ADP(3-) [cytosol] + L-glutamate(1-) [cytosol] + hydron [cytosol] + phosphate [cytosol]. L-glutamate transport via ABC system (periplasm) (EC 3.6.3.21), encoded by IEOAGEKA_03943 and IEOAGEKA_03945 and IEOAGEKA_03944 and IEOAGEKA_03942.
- ATP(4-) [cytosol] + H2O [cytosol] + L-histidine zwitterion [periplasm] => ADP(3-) [cytosol] + hydron [cytosol] + L-histidine zwitterion [cytosol] + phosphate [cytosol]. L-histidine transport via ABC system (periplasm) (EC 3.6.3.21), encoded by IEOAGEKA_02001 and IEOAGEKA_02002 and IEOAGEKA_02000 and IEOAGEKA_01999.
- L-glutamate(1-) [periplasm] + sodium(1+) [periplasm] => L-glutamate(1-) [cytosol] + sodium(1+) [cytosol]. Na+/glutamate symport (periplasm), encoded by IEOAGEKA_00611.
- D-glyceraldehyde [periplasm] <=> D-glyceraldehyde [cytosol]. Glyceraldehyde facilitated diffusion (periplasm), encoded by IEOAGEKA_00261.
- 1,4-alpha-D-glucan [periplasm] + ATP(4-) [cytosol] + H2O [cytosol] => 1,4-alpha-D-glucan [cytosol] + ADP(3-) [cytosol] + hydron [cytosol] + phosphate [cytosol]. 1,4-alpha-D-glucan transport via ABC system (periplasm), encoded by IEOAGEKA_00061 and IEOAGEKA_00063 and IEOAGEKA_00064 and IEOAGEKA_00062.
- D-glucopyranose [periplasm] + phosphonatoenolpyruvate [cytosol] => D-glucopyranose 6-phosphate(2-) [cytosol] + pyruvate [cytosol]. D-glucose transport via PEP:Pyr PTS (periplasm), encoded by (IEOAGEKA_02753 and IEOAGEKA_01904 and IEOAGEKA_01902 and IEOAGEKA_01903) or (IEOAGEKA_03365 and IEOAGEKA_01903 and IEOAGEKA_01904 and IEOAGEKA_01902) or (IEOAGEKA_03019 and IEOAGEKA_01904 and IEOAGEKA_03018 and IEOAGEKA_03017 and IEOAGEKA_01903).
- carbamimidic acid [periplasm] <=> carbamimidic acid [cytosol]. Urea transport via facilitate diffusion (periplasm), encoded by IEOAGEKA_00261.
- ATP(4-) [cytosol] + sn-glycerol 3-phosphate(2-) [periplasm] + H2O [cytosol] => ADP(3-) [cytosol] + sn-glycerol 3-phosphate(2-) [cytosol] + hydron [cytosol] + phosphate [cytosol]. sn-Glycerol 3-phosphate transport via ABC system (periplasm) (EC 3.6.3.20), encoded by IEOAGEKA_00840 and IEOAGEKA_00841 and IEOAGEKA_00839 and IEOAGEKA_00842.
- N-Acetylmuramate [periplasm] + phosphonatoenolpyruvate [cytosol] => N-acetyl-beta-muramate 6-phosphate [cytosol] + pyruvate [cytosol]. N-acetylmuramate transport via PEP:Pyr PTS (periplasm), encoded by IEOAGEKA_01902 and IEOAGEKA_01903 and IEOAGEKA_01904 and IEOAGEKA_01889.
- ATP(4-) [cytosol] + alpha-D-galactose [periplasm] + H2O [cytosol] => ADP(3-) [cytosol] + alpha-D-galactose [cytosol] + hydron [cytosol] + phosphate [cytosol]. D-galactose transport via ABC system (periplasm) (EC 3.6.3.17), encoded by (IEOAGEKA_02163 and IEOAGEKA_02162 and IEOAGEKA_02161) or (IEOAGEKA_04833 and IEOAGEKA_04835 and IEOAGEKA_04834 and IEOAGEKA_04836).
- Aerobactin [periplasm] + ATP(4-) [cytosol] + H2O [cytosol] => Aerobactin [cytosol] + ADP(3-) [cytosol] + hydron [cytosol] + phosphate [cytosol]. Aerobactin transport via ABC system (periplasm), encoded by IEOAGEKA_04507 and IEOAGEKA_04505 and IEOAGEKA_04506.
- arsenite(3-) [cytosol] + ATP(4-) [cytosol] + H2O [cytosol] => ADP(3-) [cytosol] + arsenite(3-) [periplasm] + hydron [cytosol] + phosphate [cytosol]. arsenite efflux via ATP hydrolysis (periplasm) (EC 3.6.3.16), encoded by IEOAGEKA_00775.
- cellobiose [extracellular space] + phosphonatoenolpyruvate [cytosol] => 6-phosphonato-beta-D-glucosyl-(1->4)-D-glucose(2-) [cytosol] + pyruvate [cytosol]. cellobiose transport via PEP:Pyr PTS, encoded by IEOAGEKA_01903 and (IEOAGEKA_02931 and IEOAGEKA_02929 and IEOAGEKA_02928) and IEOAGEKA_01904.
- D-mannopyranose [periplasm] + phosphonatoenolpyruvate [cytosol] => alpha-D-mannose 6-phosphate(2-) [cytosol] + pyruvate [cytosol]. D-mannose transport via PEP:Pyr PTS (periplasm), encoded by IEOAGEKA_03019 and IEOAGEKA_03018 and IEOAGEKA_03017 and IEOAGEKA_01903 and IEOAGEKA_01904.
- maltose [periplasm] + phosphonatoenolpyruvate [cytosol] => alpha-maltose 6'-phosphate(2-) [cytosol] + pyruvate [cytosol]. maltose transport via PEP:Pyr PTS (periplasm), encoded by IEOAGEKA_02753 and IEOAGEKA_01902 and IEOAGEKA_01904 and IEOAGEKA_01903.
- ATP(4-) [cytosol] + D-cysteine zwitterion [periplasm] + H2O [cytosol] => ADP(3-) [cytosol] + D-cysteine zwitterion [cytosol] + hydron [cytosol] + phosphate [cytosol]. D-cysteine uptake via ABC system (periplasm), no gene assigned.
- ATP(4-) [cytosol] + D-glucopyranose [periplasm] + H2O [cytosol] => ADP(3-) [cytosol] + D-glucopyranose [cytosol] + hydron [cytosol] + phosphate [cytosol]. D-glucose transport via ABC system (periplasm) (EC 3.6.3.17), encoded by IEOAGEKA_02162 and IEOAGEKA_02163 and IEOAGEKA_02161.
- O-acetyl-L-serine [cytosol] => O-acetyl-L-serine [periplasm]. O-Acetyl-L-serine export via facilitated transport, encoded by IEOAGEKA_01722 or IEOAGEKA_02846.
- 2-Acyl-sn-glycero-3-phosphoethanolamine (n-C12:0) [periplasm] => 2-Acyl-sn-glycero-3-phosphoethanolamine (n-C12:0) [cytosol]. 2-Acyl-sn-glycero-3-phosphoethanolamine (n-C12:0) transporter via facilitated diffusion (periplasm), encoded by IEOAGEKA_01492.
- ATP(4-) [cytosol] + sn-glycero-3-phosphoglycerol(1-) [periplasm] + H2O [cytosol] => ADP(3-) [cytosol] + sn-glycero-3-phosphoglycerol(1-) [cytosol] + hydron [cytosol] + phosphate [cytosol]. sn-glycerol-3-phosphoglycerol transport via ABC system (periplasm), encoded by IEOAGEKA_00842 and IEOAGEKA_00841 and IEOAGEKA_00839 and IEOAGEKA_00840.
- ATP(4-) [cytosol] + 1-(sn-glycero-3-O-phosphonato)-1D-myo-inositol [periplasm] + H2O [cytosol] => ADP(3-) [cytosol] + 1-(sn-glycero-3-O-phosphonato)-1D-myo-inositol [cytosol] + hydron [cytosol] + phosphate [cytosol]. sn-glycerol-3-phosphoethanolamine transport via ABC system (periplasm), encoded by IEOAGEKA_00842 and IEOAGEKA_00841 and IEOAGEKA_00839 and IEOAGEKA_00840.
- ATP(4-) [cytosol] + sn-glycero-3-phosphoserine(1-) [periplasm] + H2O [cytosol] => ADP(3-) [cytosol] + sn-glycero-3-phosphoserine(1-) [cytosol] + hydron [cytosol] + phosphate [cytosol]. sn-glycerol-3-phosphoserine transport via ABC system (periplasm), encoded by IEOAGEKA_00842 and IEOAGEKA_00841 and IEOAGEKA_00839 and IEOAGEKA_00840.
- 2-dodecanoyl-sn-glycerol 3-phosphate [periplasm] => 2-dodecanoyl-sn-glycerol 3-phosphate [cytosol]. 2-Acyl-sn-glycero-3-phosphatidate (n-C12:0) transporter via facilitated diffusion (periplasm), encoded by IEOAGEKA_01492.
- 2-Acyl-sn-glycero-3-phosphoglycerol (n-C18:0) [periplasm] => 2-Acyl-sn-glycero-3-phosphoglycerol (n-C18:0) [cytosol]. 2-Acyl-sn-glycero-3-phosphoglycerol (n-C18:0) transporter via facilitated diffusion (periplasm), encoded by IEOAGEKA_01492.
- 2-Acyl-sn-glycero-3-phosphoglycerol (n-C14:1) [periplasm] => 2-Acyl-sn-glycero-3-phosphoglycerol (n-C14:1) [cytosol]. 2-Acyl-sn-glycero-3-phosphoglycerol (n-C14:1) transporter via facilitated diffusion (periplasm), encoded by IEOAGEKA_01492.
- 2-Acyl-sn-glycero-3-phosphoglycerol (n-C16:1) [periplasm] => 2-Acyl-sn-glycero-3-phosphoglycerol (n-C16:1) [cytosol]. 2-Acyl-sn-glycero-3-phosphoglycerol (n-C16:1) transporter via facilitated diffusion (periplasm), encoded by IEOAGEKA_01492.
- 2-Acyl-sn-glycero-3-phosphoglycerol (n-C18:1) [periplasm] => 2-Acyl-sn-glycero-3-phosphoglycerol (n-C18:1) [cytosol]. 2-Acyl-sn-glycero-3-phosphoglycerol (n-C18:1) transporter via facilitated diffusion (periplasm), encoded by IEOAGEKA_01492.
- Phosphatidylglycerol (dihexadec-9-enoyl, n-C16:1) [cytosol] + ATP(4-) [cytosol] + H2O [cytosol] => Phosphatidylglycerol (dihexadec-9-enoyl, n-C16:1) [periplasm] + ADP(3-) [cytosol] + hydron [cytosol] + phosphate [cytosol]. Phosphatidylglycerol transport via ABC system (n-C16:1, periplasm), encoded by IEOAGEKA_03638.
- Phosphatidylglycerophosphate (didodecanoyl, n-C12:0) [cytosol] + ATP(4-) [cytosol] + H2O [cytosol] => Phosphatidylglycerophosphate (didodecanoyl, n-C12:0) [periplasm] + ADP(3-) [cytosol] + hydron [cytosol] + phosphate [cytosol]. Phosphatidylglycerophosphate transport via ABC system (n-C12:0, periplasm), encoded by IEOAGEKA_03638.
- Phosphatidylglycerophosphate (dihexadec-9-enoyl, n-C16:1) [cytosol] + ATP(4-) [cytosol] + H2O [cytosol] => Phosphatidylglycerophosphate (dihexadec-9-enoyl, n-C16:1) [periplasm] + ADP(3-) [cytosol] + hydron [cytosol] + phosphate [cytosol]. Phosphatidylglycerophosphate transport via ABC system (n-C16:1, periplasm), encoded by IEOAGEKA_03638.
- Phosphatidylglycerophosphate (dioctadec-11-enoyl, n-C18:1) [cytosol] + ATP(4-) [cytosol] + H2O [cytosol] => Phosphatidylglycerophosphate (dioctadec-11-enoyl, n-C18:1) [periplasm] + ADP(3-) [cytosol] + hydron [cytosol] + phosphate [cytosol]. Phosphatidylglycerophosphate transport via ABC system (n-C18:1, periplasm), encoded by IEOAGEKA_03638.
- 1,2-didodecanoyl-sn-glycerol 3-phosphate [cytosol] + ATP(4-) [cytosol] + H2O [cytosol] => 1,2-didodecanoyl-sn-glycerol 3-phosphate [periplasm] + ADP(3-) [cytosol] + hydron [cytosol] + phosphate [cytosol]. Phosphatidate transport via ABC system (n-C12:0, periplasm), encoded by IEOAGEKA_03638.
- ATP(4-) [cytosol] + H2O [cytosol] + 1,2-dihexadecanoyl-sn-glycerol-3-phosphate(2-) [cytosol] => ADP(3-) [cytosol] + hydron [cytosol] + 1,2-dihexadecanoyl-sn-glycerol-3-phosphate(2-) [periplasm] + phosphate [cytosol]. phosphatidate transport via ABC system (n-C16:0, periplasm), encoded by IEOAGEKA_03638.
- D-alanyl-D-alanine zwitterion [periplasm] + ATP(4-) [cytosol] + H2O [cytosol] => ADP(3-) [cytosol] + D-alanyl-D-alanine zwitterion [cytosol] + hydron [cytosol] + phosphate [cytosol]. D-alanyl-D-alanine (DalaDala) transport via ABC system (periplasm), encoded by IEOAGEKA_00728 and IEOAGEKA_00730 and IEOAGEKA_00729 and IEOAGEKA_00732 and IEOAGEKA_00731.
- ATP(4-) [cytosol] + glycerophosphatidylethanolamine [periplasm] + H2O [cytosol] => ADP(3-) [cytosol] + glycerophosphatidylethanolamine [cytosol] + hydron [cytosol] + phosphate [cytosol]. sn-glycerol-3-phosphoethanolamine transport via ABC system (periplasm), encoded by IEOAGEKA_00842 and IEOAGEKA_00841 and IEOAGEKA_00839 and IEOAGEKA_00840.
- ATP(4-) [cytosol] + choline alfoscerate [periplasm] + H2O [cytosol] => ADP(3-) [cytosol] + choline alfoscerate [cytosol] + hydron [cytosol] + phosphate [cytosol]. sn-glycerol-3-phosphocholine transport via ABC system (periplasm), encoded by IEOAGEKA_00842 and IEOAGEKA_00841 and IEOAGEKA_00839 and IEOAGEKA_00840.
- 1,2-dioctadec-11-enoyl-sn-glycerol 3-phosphate [cytosol] + ATP(4-) [cytosol] + H2O [cytosol] => 1,2-dioctadec-11-enoyl-sn-glycerol 3-phosphate [periplasm] + ADP(3-) [cytosol] + hydron [cytosol] + phosphate [cytosol]. Phosphatidate transport via ABC system (n-C18:1, periplasm), encoded by IEOAGEKA_03638.
- 1,2-di-(7Z-tetradecenoyl)-sn-glycerol [periplasm] => 1,2-di-(7Z-tetradecenoyl)-sn-glycerol [cytosol]. 1,2 diacylglycerol transport via flipping (periplasm to cytoplasm, n-C14:1), no gene assigned.
- ATP(4-) [cytosol] + H2O [cytosol] + L-prolinylglycine zwitterion [periplasm] => ADP(3-) [cytosol] + hydron [cytosol] + phosphate [cytosol] + L-prolinylglycine zwitterion [cytosol]. L-Prolinylglycine (Pro-Gly) transport via ABC system (periplasm), encoded by IEOAGEKA_00728 and IEOAGEKA_00730 and IEOAGEKA_00732 and IEOAGEKA_00731 and IEOAGEKA_00729.
- 2-Acyl-sn-glycero-3-phosphoglycerol (n-C14:0) [periplasm] => 2-Acyl-sn-glycero-3-phosphoglycerol (n-C14:0) [cytosol]. 2-Acyl-sn-glycero-3-phosphoglycerol (n-C14:0) transporter via facilitated diffusion (periplasm), encoded by IEOAGEKA_01492.
- 2-Acyl-sn-glycero-3-phosphoglycerol (n-C16:0) [periplasm] => 2-Acyl-sn-glycero-3-phosphoglycerol (n-C16:0) [cytosol]. 2-Acyl-sn-glycero-3-phosphoglycerol (n-C16:0) transporter via facilitated diffusion (periplasm), encoded by IEOAGEKA_01492.
- Phosphatidylglycerol (dihexadecanoyl, n-C16:0) [cytosol] + ATP(4-) [cytosol] + H2O [cytosol] => Phosphatidylglycerol (dihexadecanoyl, n-C16:0) [periplasm] + ADP(3-) [cytosol] + hydron [cytosol] + phosphate [cytosol]. Phosphatidylglycerol transport via ABC system (n-C16:0, periplasm), encoded by IEOAGEKA_03638.
- beta-D-fructofuranose [periplasm] + phosphonatoenolpyruvate [cytosol] => beta-D-fructofuranose 6-phosphate(2-) [cytosol] + pyruvate [cytosol]. Fructose transport via PEP:Pyr PTS (f6p generating) (periplasm), encoded by IEOAGEKA_03018 and IEOAGEKA_03017 and IEOAGEKA_01903 and IEOAGEKA_03019 and IEOAGEKA_01904.
- Phosphatidylglycerophosphate (ditetradecanoyl, n-C14:0) [cytosol] + ATP(4-) [cytosol] + H2O [cytosol] => Phosphatidylglycerophosphate (ditetradecanoyl, n-C14:0) [periplasm] + ADP(3-) [cytosol] + hydron [cytosol] + phosphate [cytosol]. Phosphatidylglycerophosphate transport via ABC system (n-C14:0, periplasm), encoded by IEOAGEKA_03638.
- D-glucopyranose 6-phosphate(2-) [periplasm] + 2 phosphate [cytosol] => D-glucopyranose 6-phosphate(2-) [cytosol] + 2 phosphate [periplasm]. Glucose-6-phosphate transport via phosphate antiport (periplasm), encoded by IEOAGEKA_00510.
- (S)-propane-1,2-diol [periplasm] <=> (S)-propane-1,2-diol [cytosol]. (S)-Propane-1,2-diol facilitated transport (periplasm), no gene assigned.
- 2-ammonio-2-deoxy-D-glucopyranose [periplasm] + phosphonatoenolpyruvate [cytosol] => alpha-D-glucosamine 6-phosphate(1-) [cytosol] + pyruvate [cytosol]. D-glucosamine transport via PEP:Pyr PTS (periplasm), encoded by IEOAGEKA_01904 and IEOAGEKA_01903 and IEOAGEKA_03019 and IEOAGEKA_03017 and IEOAGEKA_03018.
- (R)-propane-1,2-diol [periplasm] <=> (R)-propane-1,2-diol [cytosol]. (R)-Propane-1,2-diol facilitated transport (periplasm), no gene assigned.
- ATP(4-) [cytosol] + H2O [cytosol] + (KDO)2-lipid IVA(6-) [cytosol] => ADP(3-) [cytosol] + hydron [cytosol] + (KDO)2-lipid IVA(6-) [periplasm] + phosphate [cytosol]. KDO(2)-lipid IV A transport via ABC system (periplasm), encoded by IEOAGEKA_03638.
- beta-D-fructofuranose 6-phosphate(2-) [periplasm] + 2 phosphate [cytosol] => beta-D-fructofuranose 6-phosphate(2-) [cytosol] + 2 phosphate [periplasm]. Fructose-6-phosphate transport via phosphate antiport (periplasm), encoded by IEOAGEKA_00510.
- propanal [cytosol] <=> propanal [periplasm]. propanal transport via channel (periplasm), no gene assigned.
- alpha-D-glucosamine 6-phosphate(1-) [periplasm] + 2 phosphate [cytosol] => alpha-D-glucosamine 6-phosphate(1-) [cytosol] + 2 phosphate [periplasm]. D-Glucosamine 6-phosphate transport via phosphate antiport (periplasm), encoded by IEOAGEKA_00510.